Reactions with no subsystem in Bacteroides vulgatus ERR2230079
Subsystem of AGORA2 Bacteroides vulgatus ERR2230079, a genome-scale metabolic model of Bacteroides vulgatus ERR2230079, version 2.01. It holds 10 reactions and 1 gene.

1. ATP synthase (four protons for one ATP), periplasmatic
   ADP [cytosol] + 4 proton [periplasm] + hydrogenphosphate [cytosol] → ATP [cytosol] + Water [cytosol] + 3 proton [cytosol]

2. cytochrome oxidase bd (ubiquinol-8: 2 protons), periplasmatic
   2 proton [cytosol] + 0.5 O2 [cytosol] + Ubiquinol-8 [cytosol] → Water [cytosol] + 2 proton [periplasm] + Ubiquinone-8 [cytosol]

3. hydrogen:ferredoxin oxidoreductase, EC 1.12.7.2
   Reduced ferredoxin → Oxidized ferredoxin + Hydrogen  (cytosol)

4. hydrogenase (ubiquinone-8: 2 protons), periplasmatic
   Hydrogen [cytosol] + 2 proton [cytosol] + Ubiquinone-8 [cytosol] → 2 proton [periplasm] + Ubiquinol-8 [cytosol]

5. NADH dehydrogenase (ubiquinone-8 ), EC 1.6.5.3
   proton + Nicotinamide adenine dinucleotide - reduced + Ubiquinone-8 → Nicotinamide adenine dinucleotide + Ubiquinol-8  (cytosol)
   Genes: ERR2230079.contigs.RAST.CDS.3285

6. NADH dehydrogenase (ubiquinone-8 & 3.5 protons), periplasmatic
   4.5 proton [cytosol] + Nicotinamide adenine dinucleotide - reduced [cytosol] + Ubiquinone-8 [cytosol] → 3.5 proton [periplasm] + Nicotinamide adenine dinucleotide [cytosol] + Ubiquinol-8 [cytosol]

7. NADH dehydrogenase (demethylmenaquinone-8 & 0 protons), EC 1.6.5.3
   2-Demethylmenaquinone 8 + proton + Nicotinamide adenine dinucleotide - reduced → 2-Demethylmenaquinol 8 + Nicotinamide adenine dinucleotide  (cytosol)
   Genes: ERR2230079.contigs.RAST.CDS.3285

8. cytochrome oxidase bd (menaquinol-8: 2 protons), periplasmatic
   2 proton [cytosol] + Menaquinol 8 [cytosol] + 0.5 O2 [cytosol] → Water [cytosol] + 2 proton [periplasm] + Menaquinone 8 [cytosol]

9. NADH dehydrogenase (menaquinone-8 & 0 protons), EC 1.6.5.3
   proton + Menaquinone 8 + Nicotinamide adenine dinucleotide - reduced → Menaquinol 8 + Nicotinamide adenine dinucleotide  (cytosol)
   Genes: ERR2230079.contigs.RAST.CDS.3285

10. bio1
   0.0030965 10-Formyltetrahydrofolate + 0.0030965 2-Demethylmenaquinone 8 + 0.0030965 5-Methyltetrahydrofolate + 0.0030965 acyl carrier protein + 0.025011 Peptidoglycan polymer (n subunits) + 0.0030965 Adenosylcobalamin + 0.42793 L-alanine + 0.0030965 S-Adenosyl-L-methionine + 0.2467 L-arginine + 0.20083 L-asparagine + 0.20083 L-aspartate + 40.1102 ATP + 0.0030965 calcium(2+) + 0.0030965 Chloride + 0.010648 cardiolipin (tetraoctadecanoyl, n-C18:0) + 0.010648 cardiolipin (14-methyl-hexadecanoyl, anteiso-C17) + 0.010648 cardiolipin (15-methyl-hexadecanoyl, iso-C17) + 0.0030965 Coenzyme A + 0.0030965 Co2+ + 0.025011 core oligosaccharide lipid A + 0.084104 CTP + 0.0030965 Cu2+ + 0.076147 L-cysteine + 0.01842 dATP + 0.013623 dCTP + 0.013623 dGTP + DNA replication + 0.02504 dTDP-L-rhamnose + 0.01842 dTTP + 0.0030965 Flavin adenine dinucleotide oxidized + 0.0030965 Fe2+ + 0.0030965 Fe3+ + 0.21909 L-glutamine + 0.21909 L-glutamate + 0.50987 Glycine + 0.0030965 Reduced glutathione + 0.13541 GTP + 35.5403 Water + 0.079264 L-histidine + 0.2418 L-isoleucine + 0.0030965 potassium + 0.02504 KDO(2)-lipid IV(A) with laurate + 0.37539 L-leucine + 0.28544 L-lysine + 0.1278 L-methionine + 0.0030965 magnesium + 0.0030965 Mn2+ + 0.0030965 Menaquinone 8 + 0.0030965 Nicotinamide adenine dinucleotide + 0.0030965 Nicotinamide adenine dinucleotide phosphate + 0.010648 phosphatidylethanolamine (dioctadecanoyl, n-C18:0) + 0.010648 Phosphatidylethanolamine (14-methyl-hexadecanoyl, anteiso-C17) + 0.010648 Phosphatidylethanolamine (15-methyl-hexadecanoyl, iso-C17) + 0.010648 Phosphatidylglycerol (dioctadecanoyl, n-C18:0) + 0.010648 Phosphatidylglycerol (14-methyl-hexadecanoyl, anteiso-C17) + 0.010648 Phosphatidylglycerol (15-methyl-hexadecanoyl, iso-C17) + 0.15452 L-phenylalanine + 0.0030965 Protoheme + 0.18435 L-proline + Protein biosynthesis + 0.0030965 Putrescine + 0.0030965 Pyridoxal 5-phosphate + 0.0030965 Ubiquinone-8 + 0.0030965 Riboflavin + RNA transcription + 0.17946 L-serine + 0.0030965 Siroheme + 0.0030965 sulfate + 0.0030965 Spermidine + 0.0030965 5,6,7,8-Tetrahydrofolate + 0.0030965 Thiamine diphosphate + 0.21107 L-threonine + 0.047202 L-tryptophan + 0.12068 L-tyrosine + 0.025011 Undecaprenyl diphosphate + 0.090832 UTP + 0.35223 L-valine + 0.0030965 Zinc → 0.025011 Peptidoglycan polymer (n-1 subunits) + 40 ADP + 0.0030965 apoprotein + Produced biomass + 0.0030965 Cobinamide + 0.0030965 5,6-Dimethylbenzimidazole + 40 proton + 39.9969 hydrogenphosphate + 0.48461 Diphosphate  (cytosol)